DF (cumbof/muODE): palmitoleate biosynthesis I (from (5Z)-dodec-5-enoate)
Organism: an organism or community that the file does not name
81 reactions and 9 genes.

- H+ + NADH + (2E)-Dodecenoyl-[acp] → NAD + Dodecanoyl-ACP in the cytosol. Dodecanoyl-[acyl-carrier protein]:malonyl-CoA C-acyltransferase(decarboxylating, oxoacyl- and enoyl-reducing) (EC 1.3.1.9), encoded by CP102279_1_1815 or CP102279_1_2617. KEGG R04724; MetaNetX MNXR109080.
- H+ + Dodecanoyl-ACP + Malonyl-acyl-carrierprotein- → CO2 + 3-oxotetradecanoyl-acp + ACP in the cytosol. dodecanoyl-[acyl-carrier-protein]:malonyl-[acyl-carrier-protein] C-acyltransferase (decarboxylating) (EC 2.3.1.179, 2.3.1.41), encoded by CP102279_1_1815 or CP102279_1_2614 or CP102279_1_2615 or CP102279_1_2619. KEGG R04726; MetaNetX MNXR109082.
- NADP + HMA ⇌ H+ + NADPH + 3-oxotetradecanoyl-acp in the cytosol. (3R)-3-Hydroxytetradecanoyl-[acyl-carrier-protein]:NADP+ oxidoreductase (EC 1.1.1.100), encoded by CP102279_1_1815 or CP102279_1_2615. KEGG R04566; MetaNetX MNXR94944.
- H2O + Dodecanoyl-ACP → H+ + ACP + ddca in the cytosol. Dodecanoyl-[acyl-carrier-protein] hydrolase (EC 3.1.2.21), encoded by CP102279_1_1593 or CP102279_1_2232 or CP102279_1_2234 or CP102279_1_686. KEGG R04014; MetaNetX MNXR108591.
- (R)-3-Hydroxybutanoyl-[acyl-carrier protein] → H2O + But-2-enoyl-[acyl-carrier protein] in the cytosol. (3R)-3-Hydroxybutanoyl-[acyl-carrier-protein] hydro-lyase (EC 4.2.1.59), no gene assigned. KEGG R04428; MetaNetX MNXR94886.
- H+ + NADH + But-2-enoyl-[acyl-carrier protein] → NAD + Butyryl-ACP in the cytosol. Butyryl-[acyl-carrier protein]:malonyl-CoA C-acyltransferase(decarboxylating, oxoacyl- and enoyl-reducing) (EC 1.3.1.9), encoded by CP102279_1_1815 or CP102279_1_2617. KEGG R04429; MetaNetX MNXR108883.
- H+ + Butyryl-ACP + Malonyl-acyl-carrierprotein- → CO2 + 3-Oxohexanoyl-[acp] + ACP in the cytosol. butyryl-[acyl-carrier protein]:malonyl-[acyl-carrier-protein] C-acyltransferase (decarboxylating) (EC 2.3.1.179, 2.3.1.41), encoded by CP102279_1_1815 or CP102279_1_2614 or CP102279_1_2615 or CP102279_1_2619. KEGG R04952; MetaNetX MNXR109245.
- NADP + D-3-Hydroxyhexanoyl-[acp] ⇌ H+ + NADPH + 3-Oxohexanoyl-[acp] in the cytosol. (3R)-3-Hydroxyhexanoyl-[acyl-carrier-protein]:NADP+ oxidoreductase (EC 1.1.1.100), encoded by CP102279_1_1815 or CP102279_1_2615. KEGG R04953; MetaNetX MNXR94952.
- (R)-3-Hydroxyacyl-[acyl-carrier protein] ⇌ H2O + But-2-enoyl-[acyl-carrier protein] in the cytosol. 3-hydroxyacyl-[acyl-carrier-protein] dehydratase (n-C4:0) (EC 4.2.1.59), no gene assigned.
- D-3-Hydroxyhexanoyl-[acp] ⇌ H2O + (2E)-Hexenoyl-[acp] in the cytosol. (3R)-3-Hydroxybutanoyl-[acyl-carrier-protein] hydro-lyase (EC 2.3.1.85, 2.3.1.86), encoded by CP102279_1_1815 or CP102279_1_2615. KEGG R04954; MetaNetX MNXR94887.
- H+ + NADH + (2E)-Hexenoyl-[acp] → NAD + Hexanoyl-ACP in the cytosol. Hexanoyl-[acyl-carrier protein]:malonyl-CoA C-acyltransferase(decarboxylating, oxoacyl- and enoyl-reducing) (EC 1.3.1.9), encoded by CP102279_1_1815 or CP102279_1_2617. KEGG R04955; MetaNetX MNXR109246.
- H+ + Hexanoyl-ACP + Malonyl-acyl-carrierprotein- → CO2 + 3-oxooctanoyl-acp + ACP in the cytosol. hexanoyl-[acyl-carrier protein]:malonyl-[acyl-carrier-protein] C-acyltransferase (decarboxylating) (EC 2.3.1.179, 2.3.1.41), encoded by CP102279_1_1815 or CP102279_1_2614 or CP102279_1_2615 or CP102279_1_2619. KEGG R04957; MetaNetX MNXR109248.
- NADP + (R)-3-Hydroxyoctanoyl-[acyl-carrier protein] ⇌ H+ + NADPH + 3-oxooctanoyl-acp in the cytosol. (3R)-3-Hydroxyoctanoyl-[acyl-carrier-protein]:NADP+ oxidoreductase (EC 1.1.1.100), encoded by CP102279_1_1815 or CP102279_1_2615. KEGG R04536; MetaNetX MNXR94953.
- R-3-hydroxypalmitoyl-acyl-carrierprotein- ⇌ H2O + (2E)-Hexadecenoyl-[acp] in the cytosol. (3R)-3-Hydroxypalmitoyl-[acyl-carrier-protein] hydro-lyase (EC 2.3.1.85, 2.3.1.86), encoded by CP102279_1_1815 or CP102279_1_2615. KEGG R04544; MetaNetX MNXR94881.
- H+ + NADH + (2E)-Hexadecenoyl-[acp] → NAD + hexadecanoyl-acp in the cytosol. Hexadecanoyl-[acyl-carrier protein]:malonyl-CoA C-acyltransferase(decarboxylating, oxoacyl- and enoyl-reducing) (EC 1.3.1.9), encoded by CP102279_1_1815 or CP102279_1_2617. KEGG R04969; MetaNetX MNXR109258.
- H+ + NADH + (2E)-Hexadecenoyl-[acp] → NAD + Palmitoyl-ACP in the cytosol. trans hexadecenoyl-[acp] reductase (EC 1.3.1.9), encoded by CP102279_1_2617.
- H+ + Malonyl-acyl-carrierprotein- + Palmitoyl-ACP → CO2 + ACP + 3-Oxooctadecanoyl-[acyl-carrier protein] in the cytosol. 3-oxoacyl-[acyl-carrier-protein] synthase (n-C18:0) (EC 2.3.1.179, 2.3.1.41), encoded by CP102279_1_2614.
- H+ + NADPH + 3-Oxooctadecanoyl-[acyl-carrier protein] ⇌ NADP + R-3-Hydroxyoctadecanoyl-acyl-carrierprotein- in the cytosol. 3-oxoacyl-[acyl-carrier-protein] reductase (n-C18:0) (EC 1.1.1.100), encoded by CP102279_1_2615.
- R-3-Hydroxyoctadecanoyl-acyl-carrierprotein- → H2O + trans-octadec-2-enoyl-[acyl-carrier protein] in the cytosol. 3-hydroxyacyl-[acyl-carrier-protein] dehydratase (n-C18:0) (EC 4.2.1.59), no gene assigned. KEGG R07764; MetaNetX MNXR94883.
- (R)-3-Hydroxyoctanoyl-[acyl-carrier protein] → H2O + (2E)-Octenoyl-[acp] in the cytosol. (3R)-3-Hydroxybutanoyl-[acyl-carrier-protein] hydro-lyase (EC 2.3.1.85, 2.3.1.86), encoded by CP102279_1_1815 or CP102279_1_2615. KEGG R04537; MetaNetX MNXR94888.
- H+ + NADH + (2E)-Octenoyl-[acp] → NAD + Octanoyl-ACP in the cytosol. Octanoyl-[acyl-carrier protein]:malonyl-CoA C-acyltransferase(decarboxylating, oxoacyl- and enoyl-reducing) (EC 1.3.1.9), encoded by CP102279_1_1815 or CP102279_1_2617. KEGG R04958; MetaNetX MNXR109249.
- H+ + Octanoyl-ACP + Malonyl-acyl-carrierprotein- → CO2 + 3-oxodecanoyl-acp + ACP in the cytosol. Octanoyl-[acyl-carrier protein]:malonyl-[acyl-carrier-protein] C-acyltransferase (decarboxylating) (EC 2.3.1.179, 2.3.1.41), encoded by CP102279_1_1815 or CP102279_1_2614 or CP102279_1_2615 or CP102279_1_2619. KEGG R04960; MetaNetX MNXR109251.
- H+ + NADPH + 3-oxodecanoyl-acp → NADP + (R)-3-Hydroxydecanoyl-[acyl-carrier protein] in the cytosol. (3R)-3-Hydroxydecanoyl-[acyl-carrier-protein]:NADP+ oxidoreductase (EC 1.1.1.100), encoded by CP102279_1_1815 or CP102279_1_2615. KEGG R04534; MetaNetX MNXR94941.
- (R)-3-Hydroxydecanoyl-[acyl-carrier protein] ⇌ H2O + (2E)-Decenoyl-[acp] in the cytosol. (3R)-3-Hydroxybutanoyl-[acyl-carrier-protein] hydro-lyase (EC 2.3.1.85, 2.3.1.86), encoded by CP102279_1_1815 or CP102279_1_2615. KEGG R04535; MetaNetX MNXR94876.
- H+ + NADH + (2E)-Decenoyl-[acp] → NAD + Decanoyl-ACP in the cytosol. Decanoyl-[acyl-carrier protein]:malonyl-CoA C-acyltransferase(decarboxylating, oxoacyl- and enoyl-reducing) (EC 1.3.1.9), encoded by CP102279_1_1815 or CP102279_1_2617. KEGG R04961; MetaNetX MNXR109252.
- H+ + Decanoyl-ACP + Malonyl-acyl-carrierprotein- → CO2 + 3-oxododecanoyl-acp + ACP in the cytosol. Decanoyl-[acyl-carrier protein]:malonyl-[acyl-carrier-protein] C-acyltransferase (decarboxylating) (EC 2.3.1.179, 2.3.1.41), encoded by CP102279_1_1815 or CP102279_1_2614 or CP102279_1_2615 or CP102279_1_2619. KEGG R04963; MetaNetX MNXR109254.
- NADP + D-3-Hydroxydodecanoyl-[acp] ⇌ H+ + NADPH + 3-oxododecanoyl-acp in the cytosol. (3R)-3-Hydroxydodecanoyl-[acyl-carrier-protein]:NADP+ oxidoreductase (EC 1.1.1.100), encoded by CP102279_1_1815 or CP102279_1_2615. KEGG R04964; MetaNetX MNXR94942.
- H2O + Decanoyl-ACP → H+ + ACP + Decanoate in the cytosol. fatty-acyl-ACP hydrolase (EC 3.1.2.14), no gene assigned. KEGG R08158; MetaNetX MNXR111735.
- H2O + Octanoyl-ACP → H+ + ACP + octanoate in the cytosol. fatty-acyl-ACP hydrolase (EC 3.1.2.14), no gene assigned. KEGG R08157; MetaNetX MNXR111734.
- HMA ⇌ H2O + (2E)-Tetradecenoyl-[acp] in the cytosol. (3R)-3-Hydroxypalmitoyl-[acyl-carrier-protein] hydro-lyase (EC 2.3.1.85, 2.3.1.86), encoded by CP102279_1_1815 or CP102279_1_2615. KEGG R04568; MetaNetX MNXR94879.
- H+ + NADH + (2E)-Tetradecenoyl-[acp] → NAD + Myristoyl-ACP in the cytosol. Tetradecanoyl-[acyl-carrier protein]:malonyl-CoA C-acyltransferase(decarboxylating, oxoacyl- and enoyl-reducing) (EC 1.3.1.9), encoded by CP102279_1_1815 or CP102279_1_2617. KEGG R04966; MetaNetX MNXR109255.
- H+ + Myristoyl-ACP + Malonyl-acyl-carrierprotein- → CO2 + 3-oxohexadecanoyl-acp + ACP in the cytosol. Tetradecanoyl-[acyl-carrier protein]:malonyl-[acyl-carrier-protein] C-acyltransferase (decarboxylating) (EC 2.3.1.179, 2.3.1.41), encoded by CP102279_1_1815 or CP102279_1_2614 or CP102279_1_2615 or CP102279_1_2619. KEGG R04968; MetaNetX MNXR109257.
- NADP + R-3-hydroxypalmitoyl-acyl-carrierprotein- ⇌ H+ + NADPH + 3-oxohexadecanoyl-acp in the cytosol. (3R)-3-Hydroxypalmitoyl-[acyl-carrier-protein]:NADP+ oxidoreductase (EC 1.1.1.100), encoded by CP102279_1_1815 or CP102279_1_2615. KEGG R04543; MetaNetX MNXR94946.
- H2O + Myristoyl-ACP → H+ + ACP + Myristic acid in the cytosol. fatty-acyl-ACP hydrolase (EC 3.1.2.14), no gene assigned. KEGG R08159; MetaNetX MNXR111736.
- NADP + (R)-3-Hydroxybutanoyl-[acyl-carrier protein] ⇌ H+ + NADPH + Acetoacetyl-ACP in the cytosol. (3R)-3-Hydroxybutanoyl-[acyl-carrier protein]:NADP+ oxidoreductase (EC 1.1.1.100), encoded by CP102279_1_1815 or CP102279_1_2615. KEGG R04533; MetaNetX MNXR94951.
- H+ + Malonyl-acyl-carrierprotein- + Acetyl-ACP → CO2 + Acetoacetyl-ACP + ACP in the cytosol. Acyl-[acyl-carrier-protein]:malonyl-[acyl-carrier-protein] C-acyltransferase (decarboxylating) (EC 2.3.1.179, 2.3.1.41), encoded by CP102279_1_1815 or CP102279_1_2614 or CP102279_1_2615 or CP102279_1_2619. KEGG R04355; MetaNetX MNXR100912.
- H+ + NADPH + 4-methyl-3-oxo-hexanoyl-ACP ⇌ NADP + 4-methyl-3-hydroxy-hexanoyl-ACP in the cytosol. 4-methyl-3-oxo-hexanoyl-ACP:NADP+ oxidoreductase (EC 1.1.1.100), encoded by CP102279_1_2615.
- H+ + NADPH + 6-methyl-3-oxo-octanoyl-ACP ⇌ NADP + 6-methyl-3-hydroxy-octanoyl-ACP in the cytosol. 6-methyl-3-oxo-octanoyl-ACP:NADP+ oxidoreductase (EC 1.1.1.100), encoded by CP102279_1_2615.
- H+ + NADPH + 8-methyl-3-oxo-decanoyl-ACP ⇌ NADP + 8-methyl-3-hydroxy-decanoyl-ACP in the cytosol. 8-methyl-3-oxo-decanoyl-ACP:NADP+ oxidoreductase (EC 1.1.1.100), encoded by CP102279_1_2615.
- H+ + NADPH + 10-methyl-3-oxo-dodecanoyl-ACP ⇌ NADP + 10-methyl-3-hydroxy-dodecanoyl-ACP in the cytosol. 10-methyl-3-oxo-dodecanoyl-ACP:NADP+ oxidoreductase (EC 1.1.1.100), encoded by CP102279_1_2615.
- H+ + NADPH + 12-methyl-3-oxo-tetra-decanoyl-ACP ⇌ NADP + 12-methyl-3-hydroxy-tetra-decanoyl-ACP in the cytosol. 12-methyl-3-oxo-tetra-decanoyl-ACP:NADP+ oxidoreductase (EC 1.1.1.100), encoded by CP102279_1_2615.
- H+ + NADPH + 14-methyl-3-oxo-hexa-decanoyl-ACP ⇌ NADP + 14-methyl-3-hydroxy-hexa-decanoyl-ACP in the cytosol. 14-methyl-3-oxo-hexa-decanoyl-ACP:NADP+ oxidoreductase (EC 1.1.1.100), encoded by CP102279_1_2615.
- H+ + NADPH + 5-methyl-3-oxo-hexanoyl-ACP ⇌ NADP + 5-methyl-3-hydroxy-hexanoyl-ACP in the cytosol. 5-methyl-3-oxo-hexanoyl-ACP:NADP+ oxidoreductase (EC 1.1.1.100), encoded by CP102279_1_2615.
- H+ + NADPH + 7-methyl-3-oxo-octanoyl-ACP ⇌ NADP + 7-methyl-3-hydroxy-octanoyl-ACP in the cytosol. 7-methyl-3-oxo-octanoyl-ACP:NADP+ oxidoreductase (EC 1.1.1.100), encoded by CP102279_1_2615.
- H+ + NADPH + 9-methyl-3-oxo-decanoyl-ACP ⇌ NADP + 9-methyl-3-hydroxy-decanoyl-ACP in the cytosol. 9-methyl-3-oxo-decanoyl-ACP:NADP+ oxidoreductase (EC 1.1.1.100), encoded by CP102279_1_2615.
- H+ + NADPH + 11-methyl-3-oxo-dodecanoyl-ACP ⇌ NADP + 11-methyl-3-hydroxy-dodecanoyl-ACP in the cytosol. 11-methyl-3-oxo-dodecanoyl-ACP:NADP+ oxidoreductase (EC 1.1.1.100), encoded by CP102279_1_2615.
- H+ + NADPH + 13-methyl-3-oxo-tetra-decanoyl-ACP ⇌ NADP + 13-methyl-3-hydroxy-tetra-decanoyl-ACP in the cytosol. 13-methyl-3-oxo-tetra-decanoyl-ACP:NADP+ oxidoreductase (EC 1.1.1.100), encoded by CP102279_1_2615.
- H+ + NADPH + 15-methyl-3-oxo-hexa-decanoyl-ACP ⇌ NADP + 15-methyl-3-hydroxy-hexa-decanoyl-ACP in the cytosol. 15-methyl-3-oxo-hexa-decanoyl-ACP:NADP+ oxidoreductase (EC 1.1.1.100), encoded by CP102279_1_2615.
- H+ + NADPH + 4-methyl-3-oxo-pentanoyl-ACP ⇌ NADP + 4-methyl-3-hydroxy-pentanoyl-ACP in the cytosol. 4-methyl-3-oxo-pentanoyl-ACP:NADP+ oxidoreductase (EC 1.1.1.100), encoded by CP102279_1_2615.
- H+ + NADPH + 6-methyl-3-oxo-heptanoyl-ACP ⇌ NADP + 6-methyl-3-hydroxy-heptanoyl-ACP in the cytosol. 6-methyl-3-oxo-heptanoyl-ACP:NADP+ oxidoreductase (EC 1.1.1.100), encoded by CP102279_1_2615.
- H+ + NADPH + 8-methyl-3-oxo-nonanoyl-ACP ⇌ NADP + 8-methyl-3-hydroxy-nonanoyl-ACP in the cytosol. 8-methyl-3-oxo-nonanoyl-ACP:NADP+ oxidoreductase (EC 1.1.1.100), encoded by CP102279_1_2615.
- H+ + NADPH + 10-methyl-3-oxo-undecanoyl-ACP ⇌ NADP + 10-methyl-3-hydroxy-undecanoyl-ACP in the cytosol. 10-methyl-3-oxo-undecanoyl-ACP:NADP+ oxidoreductase (EC 1.1.1.100), encoded by CP102279_1_2615.
- H+ + NADPH + 12-methyl-3-oxo-tridecanoyl-ACP ⇌ NADP + 12-methyl-3-hydroxy-tridecanoyl-ACP in the cytosol. 12-methyl-3-oxo-tridecanoyl-ACP:NADP+ oxidoreductase (EC 1.1.1.100), encoded by CP102279_1_2615.
- H+ + NADPH + 14-methyl-3-oxo-pentadecanoyl-ACP ⇌ NADP + 14-methyl-3-hydroxy-pentadecanoyl-ACP in the cytosol. 14-methyl-3-oxo-pentadecanoyl-ACP:NADP+ oxidoreductase (EC 1.1.1.100), encoded by CP102279_1_2615.
- H+ + NADPH + 3-Oxooctodecanoyl-ACP ⇌ NADP + 3-Hydroxyoctodecanoyl-ACP in the cytosol. 3-Hydroxyoctodecanoyl-ACP:NADP+ oxidoreductase (EC 1.1.1.100), encoded by CP102279_1_2615.
- H+ + NADH + trans-2,3-Dehydroacyl-[acyl-carrier protein] → NAD + Acyl-[acyl-carrier protein] in the cytosol. acyl-[acyl-carrier-protein]:NAD+ oxidoreductase (EC 1.3.1.9), encoded by CP102279_1_2617. KEGG R01403; MetaNetX MNXR106970.
- R-3-hydroxypalmitoyl-acyl-carrierprotein- ⇌ H2O + 2-Hexadecenoyl-[acyl-carrier protein] in the cytosol. (3R)-3-Hydroxypalmitoyl-[acyl-carrier protein] hydro-lyase (EC 4.2.1.59), no gene assigned.
- H+ + NADH + (2E)-Octadecenoyl-[acp] → NAD + Stearoyl-[acyl-carrier protein] in the cytosol. rxn07579 (EC 1.3.1.9), encoded by CP102279_1_2617. KEGG R07765; MetaNetX MNXR111353.
- H2O + Stearoyl-[acyl-carrier protein] → H+ + ACP + ocdca in the cytosol. RXN-9548 (EC 3.1.2.14), no gene assigned.
- H+ + Malonyl-acyl-carrierprotein- + cis-dec-3-enoyl-[acyl-carrier protein] → CO2 + ACP + 3-oxo-cis-dodec-5-enoyl-[acyl-carrier protein] in the cytosol. 3-oxoacyl-[acyl-carrier-protein] synthase (n-C12:1) (EC 2.3.1.179, 2.3.1.41), encoded by CP102279_1_2614.
- H+ + NADPH + 3-oxo-cis-dodec-5-enoyl-[acyl-carrier protein] ⇌ NADP + (R)-3-hydroxy-cis-dodec-5-enoyl-[acyl-carrier protein] in the cytosol. 3-oxoacyl-[acyl-carrier-protein] reductase (n-C12:1) (EC 1.1.1.100), encoded by CP102279_1_2615.
- (R)-3-hydroxy-cis-dodec-5-enoyl-[acyl-carrier protein] → H2O + trans-3-cis-5-dodecenoyl-[acyl-carrier protein] in the cytosol. 3-hydroxyacyl-[acyl-carrier-protein] dehydratase (n-C12:1) (EC 4.2.1.59), no gene assigned.
- H+ + NADH + trans-3-cis-5-dodecenoyl-[acyl-carrier protein] ⇌ NAD + cis-dodec-5-enoyl-[acyl-carrier protein] in the cytosol. enoyl-[acyl-carrier-protein] reductase (NADH) (n-C12:1) (EC 1.3.1.9), encoded by CP102279_1_2617.
- H+ + Malonyl-acyl-carrierprotein- + cis-dodec-5-enoyl-[acyl-carrier protein] → CO2 + ACP + 3-oxo-cis-myristol-7-eoyl-[acyl-carrier protein] in the cytosol. 3-oxoacyl-[acyl-carrier-protein] synthase (n-C14:1) (EC 2.3.1.179, 2.3.1.41), encoded by CP102279_1_2614.
- H+ + NADPH + 3-oxo-cis-myristol-7-eoyl-[acyl-carrier protein] ⇌ NADP + (R)-3-hydroxy-cis-myristol-7-eoyl-[acyl-carrier protein] in the cytosol. 3-oxoacyl-[acyl-carrier-protein] reductase (n-C14:1) (EC 1.1.1.100), encoded by CP102279_1_2615.
- (R)-3-hydroxy-cis-myristol-7-eoyl-[acyl-carrier protein] → H2O + trans-3-cis-7-myristoleoyl-[acyl-carrier protein] in the cytosol. 3-hydroxyacyl-[acyl-carrier-protein] dehydratase (n-C14:1) (EC 4.2.1.59), no gene assigned.
- H+ + NADH + trans-3-cis-7-myristoleoyl-[acyl-carrier protein] ⇌ NAD + Tetradecenoyl-ACP in the cytosol. enoyl-[acyl-carrier-protein] reductase (NADH) (n-C14:1) (EC 1.3.1.9), encoded by CP102279_1_2617.
- H+ + Malonyl-acyl-carrierprotein- + Tetradecenoyl-ACP → CO2 + ACP + 3-oxo-cis-palm-9-eoyl-[acyl-carrier protein] in the cytosol. 3-oxoacyl-[acyl-carrier-protein] synthase (n-C16:1) (EC 2.3.1.179, 2.3.1.41), encoded by CP102279_1_2614.
- H+ + NADPH + 3-oxo-cis-palm-9-eoyl-[acyl-carrier protein] ⇌ NADP + (R)-3-hydroxy-cis-palm-9-eoyl-[acyl-carrier protein] in the cytosol. 3-oxoacyl-[acyl-carrier-protein] reductase (n-C16:1) (EC 1.1.1.100), encoded by CP102279_1_2615.
- (R)-3-hydroxy-cis-palm-9-eoyl-[acyl-carrier protein] → H2O + trans-3-cis-9-palmitoleoyl-[acyl-carrier protein] in the cytosol. 3-hydroxyacyl-[acyl-carrier-protein] dehydratase (n-C16:1) (EC 4.2.1.59), no gene assigned.
- H+ + NADH + trans-3-cis-9-palmitoleoyl-[acyl-carrier protein] ⇌ NAD + Hexadecenoyl-ACP in the cytosol. enoyl-[acyl-carrier-protein] reductase (NADH) (n-C16:1) (EC 1.3.1.9), encoded by CP102279_1_2617.
- H+ + Malonyl-acyl-carrierprotein- + Hexadecenoyl-ACP → CO2 + ACP + 3-oxo-cis-vacc-11-enoyl-[acyl-carrier protein] in the cytosol. 3-oxoacyl-[acyl-carrier-protein] synthase (n-C18:1) (EC 2.3.1.179, 2.3.1.41), encoded by CP102279_1_2614.
- H+ + NADPH + 3-oxo-cis-vacc-11-enoyl-[acyl-carrier protein] ⇌ NADP + (R)-3-hydroxy-cis-vacc-11-enoyl-[acyl-carrier protein] in the cytosol. 3-oxoacyl-[acyl-carrier-protein] reductase (n-C18:1) (EC 1.1.1.100), encoded by CP102279_1_2615.
- (R)-3-hydroxy-cis-vacc-11-enoyl-[acyl-carrier protein] → H2O + trans-3-cis-11-vacceoyl-[acyl-carrier protein] in the cytosol. 3-hydroxyacyl-[acyl-carrier-protein] dehydratase (n-C18:1) (EC 4.2.1.59), no gene assigned.
- H+ + NADH + trans-3-cis-11-vacceoyl-[acyl-carrier protein] ⇌ NAD + Octadecenoyl-ACP in the cytosol. enoyl-[acyl-carrier-protein] reductase (NADH) (n-C18:1) (EC 1.3.1.9), encoded by CP102279_1_2617.
- H2O + Octadecanoyl-ACP → H+ + ACP + ocdca in the cytosol. fatty-acyl-ACP hydrolase (EC 3.1.2.14), no gene assigned.
- 12 H+ + 8 NADPH + 4 Malonyl-acyl-carrierprotein- + Iso-C6:0 ACP → 4 H2O + 4 CO2 + 8 NADP + 4 ACP + Iso-C14:0 ACP in the cytosol. b-ketoacyl synthetase (Iso-C14:0) (EC 2.3.1.179, 2.3.1.41), encoded by CP102279_1_2614.
- 12 H+ + 8 NADPH + 4 Malonyl-acyl-carrierprotein- + Iso-C7:0 ACP → 4 H2O + 4 CO2 + 8 NADP + 4 ACP + iso-C15:0 ACP in the cytosol. b-ketoacyl synthetase (Iso-C15:0) (EC 2.3.1.179, 2.3.1.41), encoded by CP102279_1_2614.
- 15 H+ + 10 NADPH + 5 Malonyl-acyl-carrierprotein- + Fatty Acid (n-C5:0 ACP) → 5 H2O + 5 CO2 + 10 NADP + 5 ACP + pentadecanoyl-ACP (n-C15:0ACP) in the cytosol. b-ketoacyl synthetase (C15:0) (EC 2.3.1.179, 2.3.1.41), encoded by CP102279_1_2614.
- 15 H+ + 10 NADPH + 5 Malonyl-acyl-carrierprotein- + Iso-C6:0 ACP → 5 H2O + 5 CO2 + 10 NADP + 5 ACP + Iso-C16:0 ACP in the cytosol. b-ketoacyl synthetase (Iso-C16:0) (EC 2.3.1.179, 2.3.1.41), encoded by CP102279_1_2614.
- 18 H+ + 12 NADPH + 6 Malonyl-acyl-carrierprotein- + Fatty Acid (n-C5:0 ACP) → 6 H2O + 6 CO2 + 12 NADP + 6 ACP + heptadecanoyl-ACP (n-C17:0ACP) in the cytosol. b-ketoacyl synthetase (C17:0) (EC 2.3.1.179, 2.3.1.41), encoded by CP102279_1_2614.